One subsystem of bin19.mdl (vicru93/Community-scale-metabolic-modelling-in-AD), a genome-scale metabolic model of an organism or community that the file does not name: 15 reactions and 4 genes.
The model file names no subsystems; reactions are grouped by the subsystem or pathway that their identifiers have in BiGG, VMH, KEGG or MetaCyc, so a group may be only a fragment of its pathway.

1. ATP:cob(I)yrinic acid-a,c-diamide Cobeta-adenosyltransferase, EC 2.5.1.17
   ATP + H+ + Cob(I)yrinate diamide -> Triphosphate + Adenosyl cobyrinate diamide  (cytosol)
   Genes: bin19.fa_assembly.RAST.CDS.443 and bin19.fa_assembly.RAST.CDS.443_mRNA

2. [c0], EC 2.5.1.17
   2 ATP + Reduced-Flavoproteins + 2 Cbi(II) <-> 3 H+ + 2 Triphosphate + 2 Adenosyl cobinamide + Oxidized-Flavoproteins  (cytosol)
   Genes: bin19.fa_assembly.RAST.CDS.443 and bin19.fa_assembly.RAST.CDS.443_mRNA

3. ATP:cob(I)alamin Co-beta-adenosyltransferase, EC 2.5.1.17
   ATP + Cbl <-> Calomide + Triphosphate  (cytosol)
   Genes: bin19.fa_assembly.RAST.CDS.443 and bin19.fa_assembly.RAST.CDS.443_mRNA

4. Adenosyl cobinamide kinase, EC 2.7.1.156
   ATP + Adenosyl cobinamide -> Adenosyl cobinamide phosphate + ADP + H+  (cytosol)

5. Adenosyl cobinamide phosphate guanyltransferase, EC 2.7.7.62
   GTP + Adenosyl cobinamide phosphate -> Adenosylcobinamide-GDP + PPi + H+  (cytosol)

6. Adenosylcobalamin 5'-phosphate synthase, EC 2.7.8.26
   alpha-Ribazole + Adenosylcobinamide-GDP -> H+ + GMP + Calomide  (cytosol)

7. ATP:cobinamide Cobeta-adenosyltransferase, EC 2.5.1.17
   ATP + H+ + Cobinamide -> Triphosphate + Adenosyl cobinamide  (cytosol)
   Genes: bin19.fa_assembly.RAST.CDS.443 and bin19.fa_assembly.RAST.CDS.443_mRNA

8. 5-aminolevulinate hydro-lyase (adding 5-aminolevulinate and cyclizing; porphobilinogen-forming), EC 4.2.1.24
   2 5-Aminolevulinate -> 2 H2O + H+ + Porphobilinogen  (cytosol)

9. porphobilinogen:(4-[2-carboxyethyl]-3-[carboxymethyl]pyrrol-2-yl)methyltransferase (hydrolysing), EC 2.5.1.61, 4.3.1.8
   4 Porphobilinogen + H2O -> 4 NH3 + Hydroxymethylbilane  (cytosol)

10. Hydroxymethylbilane hydro-lyase(cyclizing), EC 4.2.1.75
   Hydroxymethylbilane <-> H2O + UroporphyrinogenIII  (cytosol)
   Genes: bin19.fa_assembly.RAST.CDS.1418_mRNA and bin19.fa_assembly.RAST.CDS.1418

11. Uroporphyrinogen-III carboxy-lyase, EC 4.1.1.37
   4 H+ + UroporphyrinogenIII -> 4 CO2 + CoproporphyrinogenIII  (cytosol)

12. coproporphyrinogen-III:S-adenosyl-L-methionine oxidoreductase(decarboxylating), EC 1.3.98.3, 1.3.99.22
   CoproporphyrinogenIII + 2 S-Adenosyl-L-methionine -> 2 CO2 + 2 L-Methionine + ProtoporphyrinogenIX + 2 5'-Deoxyadenosine  (cytosol)

13. Nicotinate-nucleotide:dimethylbenzimidazole phospho-D-ribosyltransferase, EC 2.4.2.21
   Nicotinate ribonucleotide + Dimethylbenzimidazole -> H+ + Niacin + alpha-Ribazole 5'-phosphate  (cytosol)

14. alpha-ribazole 5-phosphate phosphatase, EC 3.1.3.73
   alpha-Ribazole 5'-phosphate + H2O -> alpha-Ribazole + Phosphate  (cytosol)

15. protoheme ferro-lyase (protoporphyrin-forming), EC 4.99.1.1
   Protoporphyrin + Fe2+ -> Heme + 2 H+  (cytosol)

Genes: bin19.fa_assembly.RAST.CDS.1418_mRNA, bin19.fa_assembly.RAST.CDS.1418, bin19.fa_assembly.RAST.CDS.443, bin19.fa_assembly.RAST.CDS.443_mRNA

Subsystem: Porphyrin and chlorophyll metabolism